One subsystem of Model Exported from COBRA Toolbox (emilpaulitz/PCM), a genome-scale metabolic model of an organism or community that the file does not name: 6 reactions and 3 genes.

reaction | equation | compartment | EC | gene rule | PMID
(R)-S-Lactoylglutathione hydrolase | H2O, water + (R)-S-Lactoylglutathione -> Glutathione + 2 H+, proton + (R)-Lactate | chloroplast | - | ATBur_0_1G14940 | -
(R)-S-Lactoylglutathione hydrolase (reversible) | Glutathione + 2 H+, proton + (R)-Lactate -> H2O, water + (R)-S-Lactoylglutathione | chloroplast | - | ATBur_0_1G14940 | -
(R)-S-Lactoylglutathione hydrolase | H2O, water + (R)-S-Lactoylglutathione -> Glutathione + 2 H+, proton + (R)-Lactate | chloroplast | - | ATBur_0_2G30290 | -
(R)-S-Lactoylglutathione hydrolase (reversible) | Glutathione + 2 H+, proton + (R)-Lactate -> H2O, water + (R)-S-Lactoylglutathione | chloroplast | - | ATBur_0_2G30290 | -
(R)-S-Lactoylglutathione methylglyoxal-lyase (isomerizing) | (R)-S-Lactoylglutathione -> Glutathione + H+, proton + Methylglyoxal | chloroplast | - | ATBur_0_1G59800 | -
(R)-S-Lactoylglutathione methylglyoxal-lyase (isomerizing) (reversible) | Glutathione + H+, proton + Methylglyoxal -> (R)-S-Lactoylglutathione | chloroplast | - | ATBur_0_1G59800 | -

Subsystem: MetaCyc:methylglyoxal degradation VIII